KBase model GCF_001027285.1: Glutathione metabolism
Organism: Archangium gephyra
6 reactions and 15 genes.
The model file names no subsystems; reactions are grouped by the subsystem or pathway that their identifiers have in BiGG, VMH, KEGG or MetaCyc, so a group may be only a fragment of its pathway.

1. gamma-L-Glutamyl-L-cysteine:glycine ligase (ADP-forming), EC 6.3.2.3
   ATP + Glycine + gamma-Glutamylcysteine -> ADP + Phosphate + GSH + H+  (cytosol)
   Genes: AA314_RS02530

2. Glutathione:hydrogen-peroxide oxidoreductase, EC 1.11.1.9
   H2O2 + 2 GSH -> 2 H2O + Oxidized glutathione  (cytosol)
   Genes: AA314_RS25490

3. glutathione:NADP+ oxidoreductase, EC 1.6.4.2, 1.8.1.7
   NADP + 2 GSH <-> NADPH + H+ + Oxidized glutathione  (cytosol)
   Genes: AA314_RS01090

4. glutathione gamma-glutamylaminopeptidase, EC 2.3.2.2, 3.4.19.13
   H2O + GSH <-> L-Glutamate + Cys-Gly  (cytosol)
   Genes: AA314_RS01955 and AA314_RS13165

5. L-Glutamate:L-cysteine gamma-ligase (ADP-forming), EC 6.3.2.2
   ATP + L-Glutamate + L-Cysteine -> ADP + Phosphate + H+ + gamma-Glutamylcysteine  (cytosol)
   Genes: AA314_RS40640

6. L-cysteinylglycine dipeptidase, EC 3.4.11.1, 3.4.11.2, 3.4.11.23
   H2O + Cys-Gly <-> Glycine + L-Cysteine  (cytosol)
   Genes: (AA314_RS23285 and AA314_RS18765 and AA314_RS48070) or AA314_RS19150 or (AA314_RS48520 and AA314_RS04680 and AA314_RS46530) or AA314_RS48550 or (AA314_RS48550 and AA314_RS08535)